One subsystem of Model Exported from COBRA Toolbox (emilpaulitz/PCM), a genome-scale metabolic model of an organism or community that the file does not name: 4 reactions and 1 gene.

1. NAD+:glycine ADP-D-ribosyltransferase (dehydroalanine-producing), EC 2.4.2.60
   Glycine + H+, proton + [Protein]-L-cysteine + NAD+ + 1.22095 prot_Q38814 -> 3 H2O, water + Nicotinamide + ADP-5-ethyl-4-methylthiazole-2-carboxylate + [Protein]-dehydroalanine  (chloroplast)
   Genes: At5g54770
   KEGG R10685; MetaNetX MNXR139808

2. R10711
   H2O, water + ADP-5-ethyl-4-methylthiazole-2-carboxylate + 1.21148 prot_Q38814 -> Adenosine 5-monophosphate + 2 H+, proton + 2-(2-Carboxy-4-methylthiazol-5-yl)ethyl phosphate  (chloroplast)
   Genes: At5g54770
   KEGG R10711; MetaNetX MNXR139812

3. (reversible)
   Adenosine 5-monophosphate + 2 H+, proton + 2-(2-Carboxy-4-methylthiazol-5-yl)ethyl phosphate + 0.730471 prot_Q38814 -> H2O, water + ADP-5-ethyl-4-methylthiazole-2-carboxylate  (chloroplast)
   Genes: At5g54770
   KEGG R10711; MetaNetX MNXR139812

4. unknown reaction; added to make thiamine phostphate biosynthesis possible
   H+, proton + [Protein]-dehydroalanine + Hydrosulfide + 0.44804 prot_standard -> [Protein]-L-cysteine  (chloroplast)

Subsystem: MetaCyc:thiazole component of thiamine diphosphate biosynthesis III